Pathway: Fatty acid metabolism - Thermococcus piezophilus
KEGG pathway tpie01212
Organism: Thermococcus piezophilus (Prokaryotes > Archaea > Methanobacteriota > Thermococcus)
Derived from the reference map by orthology, which does not show that the pathway is active here.
Class: Pathway map

[Reactions]
* Acetoacetyl-[acp] => (3R)-3-Hydroxybutanoyl-[acyl-carrier protein]. (3R)-3-Hydroxybutanoyl-[acyl-carrier protein] + NADP+ <=> Acetoacetyl-[acp] + NADPH + H+ (R04533, EC 1.1.1.100). Catalysed by 3-oxoacyl-[acyl-carrier protein] reductase: A7C91_09635.
* 3-Oxohexanoyl-[acp] => (3R)-3-Hydroxyhexanoyl-[acyl-carrier protein]. (3R)-3-Hydroxyhexanoyl-[acyl-carrier protein] + NADP+ <=> 3-Oxohexanoyl-[acp] + NADPH + H+ (R04953, EC 1.1.1.100). Catalysed by 3-oxoacyl-[acyl-carrier protein] reductase: A7C91_09635.
* 3-Oxooctanoyl-[acp] => (3R)-3-Hydroxyoctanoyl-[acyl-carrier protein]. (3R)-3-Hydroxyoctanoyl-[acyl-carrier protein] + NADP+ <=> 3-Oxooctanoyl-[acp] + NADPH + H+ (R04536, EC 1.1.1.100). Catalysed by 3-oxoacyl-[acyl-carrier protein] reductase: A7C91_09635.
* 3-Oxodecanoyl-[acp] => (3R)-3-Hydroxydecanoyl-[acyl-carrier protein]. (3R)-3-Hydroxydecanoyl-[acyl-carrier protein] + NADP+ <=> 3-Oxodecanoyl-[acp] + NADPH (R04534, EC 1.1.1.100). Catalysed by 3-oxoacyl-[acyl-carrier protein] reductase: A7C91_09635.
* 3-Oxododecanoyl-[acp] => (3R)-3-Hydroxydodecanoyl-[acyl-carrier protein]. (3R)-3-Hydroxydodecanoyl-[acyl-carrier protein] + NADP+ <=> 3-Oxododecanoyl-[acp] + NADPH + H+ (R04964, EC 1.1.1.100). Catalysed by 3-oxoacyl-[acyl-carrier protein] reductase: A7C91_09635.
* 3-Oxotetradecanoyl-[acp] => (3R)-3-Hydroxytetradecanoyl-[acyl-carrier protein]. (3R)-3-Hydroxytetradecanoyl-[acyl-carrier protein] + NADP+ <=> 3-Oxotetradecanoyl-[acp] + NADPH + H+ (R04566, EC 1.1.1.100). Catalysed by 3-oxoacyl-[acyl-carrier protein] reductase: A7C91_09635.
* 3-Oxohexadecanoyl-[acp] => (3R)-3-Hydroxypalmitoyl-[acyl-carrier protein]. (3R)-3-Hydroxypalmitoyl-[acyl-carrier protein] + NADP+ <=> 3-Oxohexadecanoyl-[acp] + NADPH + H+ (R04543, EC 1.1.1.100). Catalysed by 3-oxoacyl-[acyl-carrier protein] reductase: A7C91_09635.
* 3-Oxohexanoyl-CoA <=> Butanoyl-CoA + Acetyl-CoA. Acetyl-CoA + Butanoyl-CoA <=> CoA + 3-Oxohexanoyl-CoA (R01177, EC 2.3.1.9). Catalysed by acetyl-CoA C-acetyltransferase: A7C91_02130.
* Acetoacetyl-CoA <=> Acetyl-CoA. 2 Acetyl-CoA <=> CoA + Acetoacetyl-CoA (R00238, EC 2.3.1.9). Catalysed by acetyl-CoA C-acetyltransferase: A7C91_02130.
* 3-Oxostearoyl-[acp] => (3R)-3-Hydroxyoctadecanoyl-[acyl-carrier protein]. 3-Oxostearoyl-[acp] + NADPH + H+ <=> (3R)-3-Hydroxyoctadecanoyl-[acyl-carrier protein] + NADP+ (R07763, EC 1.1.1.100). Catalysed by 3-oxoacyl-[acyl-carrier protein] reductase: A7C91_09635.
